KBase model GCF_000317675.1, a genome-scale metabolic model of Cyanobacterium aponinum PCC 10605: subsystems with one or two reactions
The model file names no subsystems; reactions are grouped by the subsystem or pathway that their identifiers have in BiGG, VMH, KEGG or MetaCyc, so a group may be only a fragment of its pathway.

1. diphosphate phosphohydrolase, EC 3.6.1.1
   H2O + PPi → 2 Phosphate + H+  (cytosol)
   Genes: CYAN10605_RS12805
Subsystem: (aminomethyl)phosphonate degradation

1. L-Tryptophan:oxygen 2-oxidoreductase(decarboxylating), EC 1.13.12.3
   O2 + L-Tryptophan → H2O + CO2 + Indole-3-acetamide  (cytosol)
   Genes: CYAN10605_RS01945
2. Indole-3-acetamide amidohydrolase, EC 3.5.1.4
   H2O + Indole-3-acetamide → NH3 + Indoleacetate  (cytosol)
   Genes: CYAN10605_RS00905
Subsystem: Tryptophan metabolism

1. O3-acetyl-L-serine:thiosulfate 2-amino-2-carboxyethyltransferase (reducing, L-cysteine-forming), EC 2.5.1.47, 2.5.1.49
   H2S2O3 + O-Acetyl-L-serine + trdrd → Acetate + H+ + Sulfite + L-Cysteine + trdox  (cytosol)
   Genes: CYAN10605_RS14525
Subsystem: Cysteine Metabolism

1. ATP:acetate phosphotransferase, EC 2.7.2.1, 2.7.2.15
   ATP + Acetate ⇌ ADP + Acetylphosphate  (cytosol)
   Genes: CYAN10605_RS08500
Subsystem: Taurine and hypotaurine metabolism

1. 1-hydroxy-2-naphthoate,NADH:oxygen oxidoreductase (2-hydroxylating, decarboxylating), EC 1.14.13.1, 1.14.13.135
   NADH + O2 + 2 H+ + 1-Hydroxy-2-naphthoate → H2O + NAD + CO2 + 1,2-Naphthalenediol  (cytosol)
   Genes: CYAN10605_RS15115
Subsystem: Polycyclic aromatic hydrocarbon degradation

1. H2Ot5
   H2O [cytosol] → H2O [extracellular space]
2. GLUt2
   L-Glutamate [extracellular space] + H+ [extracellular space] ⇌ L-Glutamate [cytosol] + H+ [cytosol]
   Genes: CYAN10605_RS16910
Subsystem: Transport, Vacuolar

1. 1D-myo-Inositol 1-phosphate phosphohydrolase, EC 3.1.3.25
   H2O + Inositol 1-phosphate → Phosphate + L-Inositol  (cytosol)
   Genes: CYAN10605_RS02425
2. 1D-myo-Inositol 4-phosphate phosphohydrolase, EC 3.1.3.25
   H2O + Inositol 4-phosphate → Phosphate + L-Inositol  (cytosol)
   Genes: CYAN10605_RS02425
Subsystem: Inositol phosphate metabolism

1. dihydroorotic acid (menaquinone-8), EC 1.3.3.1
   S-Dihydroorotate + Menaquinone 8 → Orotate + Menaquinol 8  (cytosol)
   Genes: CYAN10605_RS06675
Subsystem: Purine and Pyrimidine Biosynthesis

1. calcium transport in/out via proton antiporter, EC 2.A.19.-.-
   Ca2+ [cytosol] + H+ [extracellular space] ⇌ Ca2+ [extracellular space] + H+ [cytosol]
   Genes: CYAN10605_RS02925
2. L-lactate reversible transport via proton symport
   H+ [extracellular space] + L-Lactate [extracellular space] ⇌ H+ [cytosol] + L-Lactate [cytosol]
   Genes: CYAN10605_RS04795
Subsystem: Transport, extracellular

1. UDP-N-acetyl-D-mannosamine:N-acetyl-beta-D-glucosaminyldiphosphoundecaprenol beta-1,4-N-acetylmannosaminyltransferase, EC 2.4.1.187
   UDP-N-acetyl-D-mannosamine + Undecaprenyl diphospho N-acetyl-glucosamine ⇌ UDP + N-Acetyl-beta-D-mannosaminyl-1,4-N-acetyl-D- glucosaminyldiphosphoundecaprenol  (cytosol)
   Genes: CYAN10605_RS13725 and CYAN10605_RS10905 and CYAN10605_RS13735
Subsystem: poly(ribitol phosphate) wall teichoic acid biosynthesis I (B. subtilis)

1. (5-Glutamyl)-peptide:amino-acid 5-glutamyltransferase, EC 2.3.2.2
   L-Glutamate + L-3-Cyanoalanine ⇌ H2O + gamma-Glutamyl-beta-cyanoalanine  (cytosol)
   Genes: CYAN10605_RS13105
Subsystem: Cyanoamino acid metabolism

1. trans-hexaprenyltranstransferase, EC 2.5.1.-, 2.5.1.30
   Isopentenyldiphosphate + all-trans-Hexaprenyl diphosphate → PPi + H+ + all-trans-Heptaprenyl diphosphate  (cytosol)
   Genes: CYAN10605_RS10015
Subsystem: Teichoic acid biosynthesis

1. acyl-CoA:sn-glycerol-3-phosphate 1-O-acyltransferase, EC 2.3.1.15
   Glycerol-3-phosphate + strcoa → CoA + 1-octadecanoyl-sn-glycerol 3-phosphate  (cytosol)
   Genes: CYAN10605_RS08835 and CYAN10605_RS07555
Subsystem: superpathway of phospholipid biosynthesis I (bacteria)

1. Undecaprenyl-diphospho-N-acetylmuramoyl-(N-acetylglucosamine)-, EC 6.3.1.2
   ATP + NH3 + Undecaprenyl-diphospho-N-acetylmuramoyl-(N-acetylglucosamine)-L-alanyl-D-glutamyl-L-lysyl-D-alanyl-D-alanine → ADP + Phosphate + H+ + Undecaprenyl-diphospho-N-acetylmuramoyl-(N-acetylglucosamine)-L-alanyl-D-glutaminyl-L-lysyl-D-alanyl-D-alanine  (cytosol)
   Genes: CYAN10605_RS09235
Subsystem: Peptidoglycan Metabolism

1. Acylamide aminohydrolase, EC 3.5.1.4
   H2O + Benzamide → NH3 + Benzoate  (cytosol)
   Genes: CYAN10605_RS00905
2. 4-Nitrophenyl phosphate phosphohydrolase, EC 3.1.3.1, 3.1.3.2, 3.1.3.41
   H2O + 4-Nitrophenyl phosphate → Phosphate + PNP  (cytosol)
   Genes: CYAN10605_RS17680 and CYAN10605_RS05150 and CYAN10605_RS10560 and CYAN10605_RS01095 and CYAN10605_RS17935 and CYAN10605_RS09935 and CYAN10605_RS17685 and CYAN10605_RS09930 and CYAN10605_RS17755 and CYAN10605_RS17710 and CYAN10605_RS17875 and CYAN10605_RS09880 and CYAN10605_RS03100
Subsystem: Aminobenzoate degradation

1. AMP,sulfite:thioredoxin-disulfide oxidoreductase(adenosine-5'-phosphosulfate-forming), EC 1.8.4.10
   APS + trdrd → AMP + H+ + Sulfite + trdox  (cytosol)
   Genes: CYAN10605_RS17015 and CYAN10605_RS03365
2. adenosine 3',5'-bisphosphate,sulfite:oxidized-thioredoxin oxidoreductase (3'-phosphoadenosine-5'-phosphosulfate -forming), EC 1.8.4.8
   3-phosphoadenylylsulfate + trdrd → Adenosine 3-5-bisphosphate + H+ + Sulfite + trdox  (cytosol)
   Genes: CYAN10605_RS17015 and CYAN10605_RS03365
Subsystem: Sulfur metabolism

1. ATP:D-tagatose-6-phosphate 1-phosphotransferase, EC 2.7.1.11, 2.7.1.144, 2.7.1.56
   ATP + D-Tagatose 6-phosphate ⇌ ADP + H+ + D-Tagatose 1,6-biphosphate  (cytosol)
   Genes: CYAN10605_RS13325
2. UDPglucose 4-epimerase, EC 5.1.3.2
   UDP-glucose ⇌ UDP-galactose  (cytosol)
   Genes: CYAN10605_RS04160 and CYAN10605_RS05395 and CYAN10605_RS05020
Subsystem: Galactose metabolism

1. ATP:lipoate adenylyltransferase, EC 2.7.7.63
   ATP + Lipoate ⇌ PPi + Lipoyl-AMP  (cytosol)
   Genes: CYAN10605_RS10725
Subsystem: Lipoic acid metabolism

1. Superoxide:superoxide oxidoreductase, EC 1.15.1.1
   2 H+ + 2 O2- → O2 + H2O2  (cytosol)
   Genes: CYAN10605_RS10260
Subsystem: superoxide radicals degradation

1. GTP 7,8-8,9-dihydrolase, EC 3.5.4.16
   H2O + GTP → Formate + H+ + 7,8-Dihydroneopterin 3'-triphosphate  (cytosol)
   Genes: CYAN10605_RS16565 and CYAN10605_RS02475
2. 1,4-dihydroxy-2-naphthoate octaprenyltransferase, EC 2.5.1.74
   1-4-Dihydroxy-2-naphthoate + Farnesylfarnesylgeraniol → CO2 + PPi + 2-Demethylmenaquinol 8  (cytosol)
Subsystem: superpathway of chorismate metabolism

1. 6-Amino-2-oxohexanoate cyclation
   2-Oxo-6-aminocaproate → H2O + H+ + delta1-Piperideine-2-carboxylate  (cytosol)
Subsystem: Lysine degradation

1. fumarate reductase, EC 1.3.99.1
   Fumarate + Menaquinol 8 ⇌ Succinate + Menaquinone 8  (cytosol)
   Genes: CYAN10605_RS13755 or (CYAN10605_RS03810 and CYAN10605_RS13755)
2. fumarate reductase, EC 1.3.99.1
   Fumarate + 2-Demethylmenaquinol 8 ⇌ Succinate + 2-Demethylmenaquinone 8  (cytosol)
   Genes: CYAN10605_RS13755 or (CYAN10605_RS03810 and CYAN10605_RS13755)
Subsystem: Citric Acid Cycle

1. salicylate,NADH:oxygen oxidoreductase (1-hydroxylating, decarboxylating), EC 1.14.13.1
   NADH + O2 + 2 H+ + SALC → H2O + NAD + CO2 + Catechol  (cytosol)
   Genes: CYAN10605_RS15115
Subsystem: Dioxin degradation

1. NADH dehydrogenase (ubiquinone-8 & 3.5 protons), EC 1.6.5.3
   NADH [cytosol] + 4.5 H+ [cytosol] + Ubiquinone-8 [cytosol] ⇌ NAD [cytosol] + 3.5 H+ [extracellular space] + Ubiquinol-8 [cytosol]
   Genes: (CYAN10605_RS08115 and CYAN10605_RS07075 and CYAN10605_RS08120 and CYAN10605_RS16545 and CYAN10605_RS07065 and CYAN10605_RS07070) or CYAN10605_RS06515
Subsystem: Oxidoreduction of electron transfer metabolites

1. Farnesyl diphosphate:Isopentenyl diphosphate farnesyl cistransferase, EC 2.5.1.-
   Isopentenyldiphosphate + Farnesyldiphosphate → PPi + H+ + trans,trans,cis-Geranylgeranyl diphosphate  (cytosol)
   Genes: CYAN10605_RS01385
Subsystem: rubber biosynthesis

1. heptosyltransferase I (LPS core synthesis), EC 2.4.-.-
   3 H+ + kdo2-lipid a + ADP-L-glycero-D-manno-heptose → ADP + heptosyl-kdo2-lipidA  (cytosol)
2. heptosyltransferase II (LPS core synthesis), EC 2.-.-.-
   ADP-L-glycero-D-manno-heptose + heptosyl-kdo2-lipidA ⇌ ADP + heptosyl-heptosyl-kdo2-lipidA  (cytosol)
   Genes: CYAN10605_RS12380
Subsystem: Lipid A-core biosynthesis (E. coli K-12)

1. D-Amino acid dehydrogenase, EC 1.4.99.1
   H2O + FAD + H+ + D-Alanine ⇌ NH3 + Pyruvate + FADH2  (cytosol)
   Genes: CYAN10605_RS08710
Subsystem: Alanine and Aspartate Metabolism

1. rxn11040, EC 1.1.1.343, 1.1.1.44
   NAD + 6-Phospho-D-gluconate ⇌ NADH + CO2 + D-Ribulose5-phosphate  (cytosol)
   Genes: CYAN10605_RS03195
Subsystem: heterolactic fermentation

1. F(1)-ATPase, EC 3.6.3.14, 7.1.2.2
   ADP [cytosol] + Phosphate [cytosol] + 4 H+ [extracellular space] ⇌ H2O [cytosol] + ATP [cytosol] + 3 H+ [cytosol]
   Genes: CYAN10605_RS03845 and CYAN10605_RS03835 and CYAN10605_RS16530 and CYAN10605_RS03840 and CYAN10605_RS03870 and CYAN10605_RS16525
Subsystem: ATP biosynthesis

1. S-adenosyl-L-methionine:uroporphyrinogen-III C-methyltransferase, EC 2.1.1.107
   S-Adenosyl-L-methionine + UroporphyrinogenIII ⇌ S-Adenosyl-homocysteine + H+ + Precorrin 1  (cytosol)
   Genes: CYAN10605_RS02380 and CYAN10605_RS12305 and CYAN10605_RS02385
2. S-adenosyl-L-methionine:precorrin-1 C-methyltransferase, EC 2.1.1.107
   S-Adenosyl-L-methionine + Precorrin 1 ⇌ S-Adenosyl-homocysteine + Precorrin 2  (cytosol)
   Genes: CYAN10605_RS02380 and CYAN10605_RS12305 and CYAN10605_RS02385
Subsystem: adenosylcobalamin biosynthesis II (aerobic)

1. alanine racemase, EC 5.1.1.1
   L-Alanine ⇌ D-Alanine  (cytosol)
   Genes: CYAN10605_RS07285
2. D-AlanineD-Alanine ligase (ADP-forming), EC 6.3.2.4
   ATP + 2 D-Alanine → ADP + Phosphate + H+ + Ala-Ala  (cytosol)
Subsystem: D-Alanine metabolism

1. Acetoacetate:CoA ligase (AMP-forming), EC 6.2.1.16
   ATP + CoA + Acetoacetate → PPi + AMP + H+ + Acetoacetyl-CoA  (cytosol)
   Genes: CYAN10605_RS16135 and CYAN10605_RS03445
Subsystem: Butanoate metabolism

1. dihydronicotinamide adenine dinucleotide-coenzyme Q reductase, EC 1.6.5.2, 1.6.5.3, 1.6.5.9
   NADH + H+ + Ubiquinone-8 → NAD + Ubiquinol-8  (cytosol)
   Genes: CYAN10605_RS15210 and CYAN10605_RS03015
2. fumarate reductase complex (i.e. FRD, involved in anaerobic respiration, repressed in aerobic respiration), EC 1.3.5.1, 1.3.99.1
   Succinate + Ubiquinone-8 ⇌ Fumarate + Ubiquinol-8  (cytosol)
   Genes: CYAN10605_RS13755 or (CYAN10605_RS03810 and CYAN10605_RS13755)
Subsystem: aerobic respiration I (cytochrome c)

1. geranylgeranyl-diphosphate:isopentenyl-diphosphate transtransferase, EC 2.5.1.81
   Isopentenyldiphosphate + Geranylgeranyl diphosphate → PPi + H+ + pendp  (cytosol)
   Genes: CYAN10605_RS10015
Subsystem: ophiobolin F biosynthesis

1. UDP-N-acetyl-D-glucosamine:undecaprenyl-phosphate N-acetyl-D-glucosamine phosphotransferase, EC 2.7.8.33
   UDP-N-acetylglucosamine + Undecaprenylphosphate ⇌ UMP + Undecaprenyl diphospho N-acetyl-glucosamine  (cytosol)
   Genes: CYAN10605_RS01330 and CYAN10605_RS13530
Subsystem: enterobacterial common antigen biosynthesis

1. PPTT, EC 2.5.1.-, 2.5.1.33
   Isopentenyldiphosphate + pendp → PPi + H+ + all-trans-Hexaprenyl diphosphate  (cytosol)
   Genes: CYAN10605_RS10015
Subsystem: Quinone Biosynthesis

1. ATP:selenide, water phosphotransferase, EC 2.7.9.3
   H2O + ATP + Selenide ⇌ Phosphate + AMP + 2 H+ + Selenophosphate  (cytosol)
   Genes: CYAN10605_RS14170
Subsystem: Selenocompound metabolism

1. acyl-coenzyme A ligase, EC 6.2.1.3
   ATP + CoA + ocdca → PPi + AMP + H+ + strcoa  (cytosol)
   Genes: CYAN10605_RS16135 and CYAN10605_RS03445
2. acyl-coenzyme A ligase, EC 6.2.1.3
   ATP + CoA + Myristic acid → PPi + AMP + H+ + Myristoyl-CoA  (cytosol)
   Genes: CYAN10605_RS16135 and CYAN10605_RS03445
Subsystem: long-chain fatty acid activation

1. Succinate:(acceptor) oxidoreductase, EC 1.3.99.1
   Fumarate + FADH2 → FAD + Succinate + H+  (cytosol)
   Genes: CYAN10605_RS03810 and CYAN10605_RS13755
Subsystem: Carbon fixation pathways in prokaryotes

1. potassium transport out via proton antiport, EC 2.A.37.-.-
   H+ [extracellular space] + K+ [cytosol] ⇌ H+ [cytosol] + K+ [extracellular space]
   Genes: CYAN10605_RS04980 or (CYAN10605_RS14585 and CYAN10605_RS04975)
Subsystem: Channel-type facilitator

1. AMID5, EC 3.5.1.4
   H2O + Acrylamide → NH3 + Acrylate  (cytosol)
   Genes: CYAN10605_RS00905
Subsystem: Styrene degradation

1. UDPglucose:D-glucose-6-phosphate 1-alpha-D-glucosyltransferase, EC 2.4.1.15
   UDP-glucose + D-glucose-6-phosphate ⇌ UDP + Trehalose 6-phosphate  (cytosol)
   Genes: CYAN10605_RS02120
Subsystem: trehalose biosynthesis I

1. adenylate kinase (Inorganic triphosphate)
   AMP + Triphosphate ⇌ ADP + PPi  (cytosol)
   Genes: CYAN10605_RS02575
Subsystem: Nucleotide Metabolism

1. arsenite transporter via uniport
   Arsenite [cytosol] ⇌ Arsenite [extracellular space]
   Genes: CYAN10605_RS11855
Subsystem: arsenic detoxification (mammals)

1. (S)-dihydroorotate:quinone oxidoreductase, EC 1.3.3.1, 1.3.5.2
   S-Dihydroorotate + Ubiquinone-8 → Orotate + Ubiquinol-8  (cytosol)
   Genes: CYAN10605_RS06675
Subsystem: superpathway of histidine, purine, and pyrimidine biosynthesis

1. Potassium uptake, EC 1.A.1.-.-
   K+ [extracellular space] ⇌ K+ [cytosol]
   Genes: CYAN10605_RS07390 and CYAN10605_RS14250 and CYAN10605_RS16170 and CYAN10605_RS06655 and CYAN10605_RS16165 and CYAN10605_RS03775 and CYAN10605_RS16205
Subsystem: Transport, Outer Membrane Porin

1. ATP:Sedoheptulose 7-phosphate 1-phosphotransferase, EC 2.7.1.11
   ATP + Sedoheptulose7-phosphate ⇌ ADP + H+ + Sedoheptulose 1,7-bisphosphate  (cytosol)
   Genes: CYAN10605_RS13325
Subsystem: sedoheptulose bisphosphate bypass

1. pyruvate carboxy-lyase (acetaldehyde-forming), EC 4.1.1.1
   Pyruvate + H+ ⇌ CO2 + Acetaldehyde  (cytosol)
   Genes: CYAN10605_RS09470
Subsystem: pyruvate fermentation to ethanol II

1. D-glucose-6-phosphate:NADP+ 1-oxidoreductase, EC 1.1.1.363, 1.1.1.49
   NADP + D-glucose-6-phosphate ⇌ NADPH + H+ + 6-phospho-D-glucono-1-5-lactone  (cytosol)
   Genes: CYAN10605_RS03995
Subsystem: pentose phosphate pathway (oxidative branch) I

1. fatty-acid--CoA ligase (octadecenoate)
   ATP + CoA + octadecenoate → PPi + AMP + Octadecenoyl-CoA  (cytosol)
   Genes: CYAN10605_RS16135 and CYAN10605_RS03445
Subsystem: Fatty acid activation

1. 3-isopropylmalate dehydrogenase
   NAD + 2-Isopropylmalate → NADH + CO2 + 4MOP  (cytosol)
Subsystem: Valine, leucine, and isoleucine metabolism

1. D-arabinose-5-phosphate aldose-ketose-isomerase, EC 5.3.1.13
   D-Ribulose5-phosphate → D-Arabinose5-phosphate  (cytosol)
Subsystem: superpathway of (Kdo)2-lipid A biosynthesis

1. b-ketoacyl synthetase (n-C14:0)
   12 NADPH + Acetyl-CoA + 17 H+ + 6 Malonyl-CoA → 5 H2O + 12 NADP + 7 CoA + 6 CO2 + Myristic acid  (cytosol)
Subsystem: Lipids

1. Fatty acid biosynthesis (n-C18:0)
   16 NADPH + 15 H+ + Acetoacetyl-ACP + 7 Malonyl-acyl-carrierprotein- → 8 H2O + 16 NADP + 7 CO2 + 7 ACP + Octadecanoyl-ACP  (cytosol)
Subsystem: Fatty acid synthesis

1. trehalose 6-phosphate:phosphate b-D-glucosyltransferase, EC 2.4.1.216
   D-glucose-6-phosphate + beta-D-Glucose 1-phosphate → Phosphate + Trehalose 6-phosphate  (cytosol)
Subsystem: trehalose degradation III

1. (S)-3-methyl-2-oxopentanoate:NAD+ 2-oxidoreductase (CoA-methylbutanoylating), EC 1.2.1.-, 1.2.1.25
   NAD + CoA + 3MOP → NADH + CO2 + 2-Methylbutyryl-CoA  (cytosol)
Subsystem: L-isoleucine degradation I

1. L-Aspartate-4-semialdehyde hydro-lyase (adding pyruvate and cyclizing), EC 4.2.1.52
   Pyruvate + L-Aspartate4-semialdehyde → 2 H2O + H+ + Dihydrodipicolinate  (cytosol)
Subsystem: L-lysine biosynthesis I

1. 4-methyl-2-oxopentanoate:NAD+ oxidoreductase (CoA-mehtylpropanoylating), EC 1.2.1.25
   NAD + CoA + 4MOP → NADH + CO2 + Isovaleryl-CoA  (cytosol)
Subsystem: L-leucine degradation I